One subsystem of SRR9274842.asm1 (Gibbons-Lab/2021_microbiome_course_data), a genome-scale metabolic model of an organism or community that the file does not name: 34 reactions and 24 genes.
The model file names no subsystems; reactions are grouped by the subsystem or pathway that their identifiers have in BiGG, VMH, KEGG or MetaCyc, so a group may be only a fragment of its pathway.

reaction | equation | compartment | EC | gene rule | PMID
2-Acetolactate methylmutase | (S)-2-Acetolactate -> 2-Oxo-3-hydroxyisovalerate | cytosol | - | k141_550_97 | -
(R)-2,3-Dihydroxy-3-methylbutanoate:NADP+ oxidoreductase | (R)-2,3-Dihydroxy-3-methylbutanoate + Nicotinamide adenine dinucleotide phosphate <-> 2-Oxo-3-hydroxyisovalerate + H+ + Nicotinamide adenine dinucleotide phosphate - reduced | cytosol | - | k141_550_97 | -
2 methylbutanal dehydrogenase acid forming | 2 methylbutyraldehyde + H2O + Nicotinamide adenine dinucleotide <-> 2 methyl butanoic acid + 2 H+ + Nicotinamide adenine dinucleotide - reduced | cytosol | - | - | -
Acetolactate synthase | (S)-2-Acetolactate + Thiamine diphosphate <-> Hydroxy ethyl Thiamin diphosphate + Pyruvate | cytosol | 2.2.1.6 | k141_550_94 | -
O3-Acetyl-L-serine acetate-lyase (adding hydrogen sulfide) | O-Acetyl-L-serine + Reduced thioredoxin + Thiosulfate -> Acetate + L-Cysteine + Sulfite + Oxidized thioredoxin + H+ | cytosol | - | k141_38_42 | -
Aspartate transaminase | 2-Oxoglutarate + L-Cysteine -> L-Glutamate + Mercaptopyruvate | cytosol | - | k141_294_21 | -
L-alanine dehydrogenase | L-Alanine + H2O + Nicotinamide adenine dinucleotide -> H+ + Nicotinamide adenine dinucleotide - reduced + Ammonium + Pyruvate | cytosol | 1.4.1.1 | k141_332_35 | -
Aspartate-semialdehyde dehydrogenase | 4-Phospho-L-aspartate + Nicotinamide adenine dinucleotide phosphate - reduced + H+ <-> L-Aspartate 4-semialdehyde + Nicotinamide adenine dinucleotide phosphate + Phosphate | cytosol | - | k141_361_8 | -
Carboxyspermidine dehydrogenase | L-Aspartate 4-semialdehyde + H+ + Nicotinamide adenine dinucleotide phosphate - reduced + Putrescine -> Carboxyspermidine + H2O + Nicotinamide adenine dinucleotide phosphate | cytosol | 1.5.1.43 | k141_553_28 | -
Carboxynorspermidine decarboxylase | Carboxyspermidine + H+ -> CO2 + Spermidine | cytosol | 4.1.1.96 | k141_48_31 | -
Carbamoyl-phosphate synthase (glutamine-hydrolysing) | 2 ATP + L-Glutamine + H2O + Bicarbonate -> 2 ADP + Carbamoyl phosphate + L-Glutamate + 2 H+ + Phosphate | cytosol | - | k141_446_161 and k141_446_162 | -
Chorismate synthase | 5-O-(1-Carboxyvinyl)-3-phosphoshikimate -> Chorismate + Phosphate | cytosol | - | k141_550_75 | -
Cystathionine gamma-lyase | O-Acetyl-L-serine + L-Homocysteine -> Acetate + L-Cystathionine + H+ | cytosol | - | k141_556_19 | -
Homocitrate synthase | Acetyl-CoA + 2-Oxoglutarate + H2O + 2 H+ -> Coenzyme A + 2 Hydroxybutane 1 2 4 tricarboxylate C7H7O7 | cytosol | - | k141_436_3 or k141_436_6 | -
3-isopropylmalate dehydrogenase | 3-Carboxy-2-hydroxy-4-methylpentanoate + Nicotinamide adenine dinucleotide -> (2S)-2-isopropyl-3-oxosuccinate + H+ + Nicotinamide adenine dinucleotide - reduced | cytosol | - | k141_436_2 | -
(2S)-2-isopropyl-3-oxosuccinate decarboxylation (spontaneous) | (2S)-2-isopropyl-3-oxosuccinate + H+ -> 4-Methyl-2-oxopentanoate + CO2 | cytosol | - | - | -
L-Aspartate 2-oxoglutarate aminotransferase | L-Arogenate + Oxaloacetate <-> L-Aspartate + Prephenate + H+ | cytosol | - | k141_55_14 | -
Argininosuccinate synthase, reversible | L-Aspartate + ATP + L-Citrulline -> AMP + N(omega)-(L-Arginino)succinate + Diphosphate + H+ | cytosol | - | k141_247_26 | -
LL-diaminopimelate aminotransferase | LL-2,6-Diaminoheptanedioate + 2-Oxoglutarate -> L-Glutamate + H2O + H+ + 2,3,4,5-Tetrahydrodipicolinate | cytosol | 2.6.1.83 | k141_446_169 | -
L-Histidinol NAD oxidoreductase | L-Histidinol + Nicotinamide adenine dinucleotide -> H+ + L-Histidinal + Nicotinamide adenine dinucleotide - reduced | cytosol | - | k141_553_48 | -
L-Histidinal NAD oxidoreductase | H2O + L-Histidinal + Nicotinamide adenine dinucleotide -> 2 H+ + L-Histidine + Nicotinamide adenine dinucleotide - reduced | cytosol | - | k141_553_48 | -
Phosphoribosyl-ATP pyrophosphatase | H2O + 1-(5-Phosphoribosyl)-ATP -> Diphosphate + 1-(5-Phosphoribosyl)-AMP + H+ | cytosol | - | k141_446_11 | -
Proline oxidase (L-proline, NADP) | Nicotinamide adenine dinucleotide phosphate + L-Proline -> 1-Pyrroline-5-carboxylate + 2 H+ + Nicotinamide adenine dinucleotide phosphate - reduced | cytosol | 1.5.1.2 | k141_503_31 | -
2 oxobutanoyl coa phosphotransacetylation | 2-Methylbutanoyl-CoA + Phosphate -> 2 methylbutanoyl p + Coenzyme A | cytosol | - | k141_362_61 | -
2 methylbutanoyl p acyl kinase | 2 methylbutanoyl p + ADP -> 2 methyl butanoic acid + ATP | cytosol | - | k141_362_62 | -
Isovaleryl coa phosphotransacetylation | Isovaleryl-CoA + Phosphate -> Coenzyme A + Isovaleryl phosphate | cytosol | - | k141_362_61 | -
Isovaleryl p acyl kinase | ADP + Isovaleryl phosphate -> 3 methylbutanoic acid + ATP | cytosol | - | k141_362_62 | -
Isobutyryl phosphotransacetylase | Isobutyryl-CoA + Phosphate -> Coenzyme A + Isobutyryl phosphate | cytosol | - | k141_362_61 | -
Isobutyryl p acyl kinase | ADP + Isobutyryl phosphate -> 2 methylpropanoic acid + ATP | cytosol | - | k141_362_62 | -
2 methylpropanoic acid transport H symport | 2 methylpropanoic acid [cytosol] + H+ [cytosol] <-> 2 methylpropanoic acid [extracellular space] + H+ [extracellular space] | several | - | - | -
Phospho-threonine phosphatase | H2O + L-Threonine O-3-phosphate <-> Phosphate + L-Threonine | cytosol | - | - | -
PUTA3 | L-Glutamate 5-semialdehyde + H2O + Nicotinamide adenine dinucleotide -> L-Glutamate + 2 H+ + Nicotinamide adenine dinucleotide - reduced | cytosol | 1.2.1.88, 1.5.1.12 | k141_503_31 | -
Shikimate kinase | ATP + Shikimate -> ADP + Shikimate 5-phosphate + H+ | cytosol | - | k141_345_65 | -
Phosphoserine:homoserine phosphotransferase | L-Homoserine + O-Phospho-L-serine -> O-Phospho-L-homoserine + L-Serine | cytosol | - | - | -

Subsystem: Amino Acid Metabolism